THIAZOLE-SYN-GS1 in an organism or community that the file does not name
Subsystem of GCA_003269275.1 (dienerlab/2026_strain_course), a genome-scale metabolic model of an organism or community that the file does not name. It holds 5 reactions and 4 genes.

1. 1-Deoxy-D-xylulose-5-phosphate pyruvate-lyase (carboxylating) (rxn03909_c0), EC 2.2.1.7
   H+ + Pyruvate + Glyceraldehyde3-phosphate -> CO2 + 1-deoxy-D-xylulose5-phosphate  (cytosol)
   Genes: QLTS01000001_1_273

2. thiazole synthase (rxn27289_c0), EC 2.8.1.10
   1-deoxy-D-xylulose5-phosphate + C-terminal Gly-NH-CH(2)-C(O)SH residue + Iminoglycine -> 2 H2O + (2R,5Z)-4-methyl-5-[2-(phosphonatooxy)ethylidene]-2,5-dihydro-1,3-thiazole-2-carboxylate + C-terminal Gly-Gly residue  (cytosol)
   Genes: QLTS01000007_1_70

3. 2-iminoacetate synthase (rxn90017_c0), EC 4.1.99.19
   NADPH + S-Adenosyl-L-methionine + L-Tyrosine -> H+ + NADP + L-Methionine + p-Cresol + 5'-Deoxyadenosine + Iminoglycine  (cytosol)
   Genes: QLTS01000007_1_71

4. RXN-9787 (rxn25837_c0), EC 2.8.1.7
   L-Cysteine + a [ThiI sulfur-carrier protein]-L-cysteine -> L-Alanine + a ThiI persulfide  (cytosol)
   Genes: QLTS01000007_1_107

5. RXN-9788 (rxn25838_c0), EC 2.8.1.7
   2 Reducedferredoxin + a ThiI persulfide + Adenylated-ThiS-Proteins -> AMP + 2 Oxidizedferredoxin + a [ThiI sulfur-carrier protein]-L-cysteine + C-terminal Gly-NH-CH(2)-C(O)SH residue  (cytosol)
   Genes: QLTS01000007_1_107